Porphyrin metabolism - Stenotrophomonas maltophilia JV3
KEGG pathway buj00860
Organism: Stenotrophomonas maltophilia JV3 (Prokaryotes > Bacteria > other Gammaproteobacteria > Stenotrophomonas)
Derived from the reference map by orthology, which does not show that the pathway is active here.
Class: Metabolism > Metabolism of cofactors and vitamins

Heme biosynthesis, plants and bacteria, glutamate => heme (module M00121, complete in this genome)
1) L-Glutamate => L-Glutamyl-tRNA(Glu). tRNA(Glu) + L-Glutamate + ATP <=> L-Glutamyl-tRNA(Glu) + Diphosphate + AMP (R05578, EC 6.1.1.17). Catalysed by glutamyl-tRNA synthetase: BurJV3_1198.
2) L-Glutamyl-tRNA(Glu) => (S)-4-Amino-5-oxopentanoate. L-Glutamyl-tRNA(Glu) + NADPH + H+ <=> (S)-4-Amino-5-oxopentanoate + tRNA(Glu) + NADP+ (R04109, EC 1.2.1.70). Catalysed by glutamyl-tRNA reductase: BurJV3_0732.
3) (S)-4-Amino-5-oxopentanoate => 5-Aminolevulinate. 5-Aminolevulinate <=> (S)-4-Amino-5-oxopentanoate (R02272, EC 5.4.3.8). Catalysed by glutamate-1-semialdehyde 2,1-aminomutase: BurJV3_3319.
4) 5-Aminolevulinate => Porphobilinogen. 2 5-Aminolevulinate <=> Porphobilinogen + 2 H2O (R00036, EC 4.2.1.24). Catalysed by porphobilinogen synthase: BurJV3_3906.
5) Porphobilinogen => Hydroxymethylbilane. 4 Porphobilinogen + H2O <=> Hydroxymethylbilane + 4 Ammonia (R00084, EC 2.5.1.61). Catalysed by hydroxymethylbilane synthase: BurJV3_3572.
6) Hydroxymethylbilane => Uroporphyrinogen III. Hydroxymethylbilane <=> Uroporphyrinogen III + H2O (R03165, EC 4.2.1.75). Catalysed by uroporphyrinogen-III synthase: BurJV3_0120.
7) Uroporphyrinogen III => Coproporphyrinogen III. Uroporphyrinogen III <=> Coproporphyrinogen III + 4 CO2 (R03197, EC 4.1.1.37). Catalysed by uroporphyrinogen decarboxylase: BurJV3_3067.
8) Coproporphyrinogen III => Protoporphyrinogen IX. Coproporphyrinogen III + Oxygen <=> Protoporphyrinogen IX + 2 CO2 + 2 H2O (R03220, EC 1.3.3.3). Catalysed by coproporphyrinogen III oxidase: BurJV3_3982. Alternatively: Coproporphyrinogen III + 2 S-Adenosyl-L-methionine <=> Protoporphyrinogen IX + 2 CO2 + 2 L-Methionine + 2 5'-Deoxyadenosine (R06895, EC 1.3.98.3). Catalysed by oxygen-independent coproporphyrinogen III oxidase: BurJV3_1418, BurJV3_2286.
9) Protoporphyrinogen IX => Protoporphyrin. Protoporphyrinogen IX + 3 Acceptor <=> Protoporphyrin + 3 Reduced acceptor (R12605, EC 1.3.99.-). Catalysed by protoporphyrinogen IX oxidase: BurJV3_1238.
10) Protoporphyrin => Heme. Protoporphyrin + Fe2+ <=> Heme + 2 H+ (R00310, EC 4.98.1.1). Catalysed by protoporphyrin/coproporphyrin ferrochelatase: BurJV3_4036.

Further reactions
* Uroporphyrinogen III => Precorrin 2. 2 S-Adenosyl-L-methionine + Uroporphyrinogen III <=> 2 S-Adenosyl-L-homocysteine + Precorrin 2 (R03194, EC 2.1.1.107). Catalysed by uroporphyrin-III C-methyltransferase: BurJV3_0119.
* Hydrogenobyrinate a,c diamide => Cob(II)yrinate a,c diamide. Hydrogenobyrinate a,c diamide + Cobalt ion + ATP + H2O <=> Cob(II)yrinate a,c diamide + Orthophosphate + ADP + H+ (R05227, EC 6.6.1.2). Catalysed by cobaltochelatase CobN: BurJV3_2236.
* Cob(II)yrinate a,c diamide => Adenosyl cobyrinate a,c diamide. 2 ATP + 2 Cob(II)yrinate a,c diamide + [Reduced NADPH---hemoprotein reductase] <=> 2 Triphosphate + 2 Adenosyl cobyrinate a,c diamide + [Oxidized NADPH---hemoprotein reductase] (R12184, EC 2.5.1.17). Catalysed by cob(I)alamin adenosyltransferase: BurJV3_0685.
* N1-(5-Phospho-alpha-D-ribosyl)-5,6-dimethylbenzimidazole => alpha-Ribazole. N1-(5-Phospho-alpha-D-ribosyl)-5,6-dimethylbenzimidazole + H2O <=> alpha-Ribazole + Orthophosphate (R04594, EC 3.1.3.73). Catalysed by alpha-ribazole phosphatase: BurJV3_0481.
* Coproporphyrin III => Fe-coproporphyrin III. Fe-coproporphyrin III + 2 H+ <=> Coproporphyrin III + Fe2+ (R11329, EC 4.99.1.9). Catalysed by protoporphyrin/coproporphyrin ferrochelatase: BurJV3_4036.
* Cob(I)yrinate a,c diamide => Adenosyl cobyrinate a,c diamide. Cob(I)yrinate a,c diamide + ATP <=> Adenosyl cobyrinate a,c diamide + Triphosphate (R05220, EC 2.5.1.17). Catalysed by cob(I)alamin adenosyltransferase: BurJV3_0685.
* Uroporphyrinogen I => Coproporphyrinogen I. Uroporphyrinogen I <=> Coproporphyrinogen I + 4 CO2 (R04972, EC 4.1.1.37). Catalysed by uroporphyrinogen decarboxylase: BurJV3_3067.
* Fe2+ => Fe3+. Oxygen + 4 Fe2+ + 4 H+ <=> 4 Fe3+ + 2 H2O (R00078, EC 1.16.3.1). Catalysed by bacterioferritin: BurJV3_1274, BurJV3_3049, BurJV3_3740.
* Heme => Heme O. Heme + H2O + trans,trans-Farnesyl diphosphate <=> Heme O + Diphosphate (R07411, EC 2.5.1.141). Catalysed by heme o synthase: BurJV3_0348.
* Heme O => Heme A. Heme O + H2O + 2 Acceptor <=> Heme A + 2 Reduced acceptor (R07412, EC 1.17.99.9). Catalysed by heme a synthase: BurJV3_0347.
* Heme => Biliverdin-IX-delta + Fe2+. Heme + 3 Reduced acceptor + 3 Oxygen <=> Biliverdin-IX-delta + CO + Fe2+ + 3 Acceptor + 3 H2O (R11816, EC 1.14.99.58). Catalysed by heme oxygenase (biliverdin-IX-beta and delta-forming): BurJV3_3345.
* Heme => Biliverdin-IX-beta + Fe2+. Heme + 3 Reduced acceptor + 3 Oxygen <=> Biliverdin-IX-beta + CO + Fe2+ + 3 Acceptor + 3 H2O (R11817, EC 1.14.99.58). Catalysed by heme oxygenase (biliverdin-IX-beta and delta-forming): BurJV3_3345.
* Cob(I)alamin => Cobamide coenzyme. ATP + Cob(I)alamin <=> Triphosphate + Cobamide coenzyme (R01492, EC 2.5.1.17). Catalysed by cob(I)alamin adenosyltransferase: BurJV3_0685.
* Cobinamide => Adenosyl cobinamide. ATP + Cobinamide <=> Triphosphate + Adenosyl cobinamide (R07268, EC 2.5.1.17). Catalysed by cob(I)alamin adenosyltransferase: BurJV3_0685.

Modules complete in this genome
* Heme biosynthesis, plants and bacteria, glutamate => heme (M00121)
